Methylglyoxal Metabolism in an organism or community that the file does not name
Subsystem of SRR9206042.asm1 (Gibbons-Lab/2021_microbiome_course_data), a genome-scale metabolic model of an organism or community that the file does not name. It holds 5 reactions and 7 genes.
The model file names no subsystems; reactions are grouped by the subsystem or pathway that their identifiers have in BiGG, VMH, KEGG or MetaCyc, so a group may be only a fragment of its pathway.

1. Hydroxyacylglutathione hydrolase (GLYOX), EC 3.1.2.6
   H2O + (R)-S-Lactoylglutathione -> Reduced glutathione + H+ + D-Lactate  (cytosol)
   Genes: k141_42_239

2. Methylglyoxal synthase (MGSA), EC 4.2.3.3
   Dihydroxyacetone phosphate -> Methylglyoxal + Phosphate  (cytosol)
   Genes: k141_57_213 (can also be spontaneous)

3. Aldose reductase (methylglyoxal) (ALR2), EC 1.1.1.-
   H+ + Methylglyoxal + NADPH -> Acetol cytosol + NADP+  (cytosol)
   Genes: k141_32_97 or k141_42_117 or k141_42_238 or k141_57_113

4. D-Lactaldehyde:NAD+ 1-oxidoreductase (LALDO2x), EC 1.1.1.78, 1.1.1.79
   H+ + Methylglyoxal + NADH -> D-Lactaldehyde + NAD+  (cytosol)
   Genes: k141_32_97 or k141_57_113

5. Lacaldehyde reductase (R-propane-1,2-diol forming) (LCARR), EC 1.1.1.77
   H+ + D-Lactaldehyde + NADH <-> (R)-Propane-1,2-diol + NAD+  (cytosol)
   Genes: k141_32_97 or k141_57_113 or k141_64_74

Genes: k141_32_97, k141_42_117, k141_42_238, k141_57_113, k141_42_239, k141_64_74, k141_57_213